Glycine, serine, alanine, and threonine metabolism in Eubacterium rectale ERR1022399
Subsystem of AGORA2 Eubacterium rectale ERR1022399, a genome-scale metabolic model of Eubacterium rectale ERR1022399, version 2.01. It holds 13 reactions and 11 genes.

- L-aspartate + ATP -> 4-Phospho-L-aspartate + ADP in the cytosol. aspartate kinase, irreversible, encoded by ERR1022399.contigs.RAST.CDS.1213.
- L-Aspartate 4-semialdehyde + Nicotinamide adenine dinucleotide phosphate + hydrogenphosphate <-> 4-Phospho-L-aspartate + proton + Nicotinamide adenine dinucleotide phosphate - reduced in the cytosol. aspartate-semialdehyde dehydrogenase (EC 1.2.1.11), encoded by ERR1022399.contigs.RAST.CDS.1875. MetaNetX MNXR832.
- L-homoserine + Nicotinamide adenine dinucleotide <-> L-Aspartate 4-semialdehyde + proton + Nicotinamide adenine dinucleotide - reduced in the cytosol. homoserine dehydrogenase (NADH) (EC 1.1.1.3), encoded by ERR1022399.contigs.RAST.CDS.720. MetaNetX MNXR3044.
- L-homoserine + Nicotinamide adenine dinucleotide phosphate <-> L-Aspartate 4-semialdehyde + proton + Nicotinamide adenine dinucleotide phosphate - reduced in the cytosol. homoserine dehydrogenase (NADPH) (EC 1.1.1.3), encoded by ERR1022399.contigs.RAST.CDS.720. MetaNetX MNXR3045.
- ATP + L-homoserine -> ADP + proton + O-phosphonato-L-homoserine(2-) in the cytosol. homoserine kinase (EC 2.7.1.39), encoded by ERR1022399.contigs.RAST.CDS.125. Rhea 13988; KEGG R01771; MetaNetX MNXR100737.
- Water + O-phosphonato-L-homoserine(2-) -> hydrogenphosphate + L-threonine in the cytosol. Threonine Synthase (EC 4.2.3.1), encoded by ERR1022399.contigs.RAST.CDS.2329. KEGG R01466; MetaNetX MNXR104846.
- L-threonine -> Acetaldehyde + Glycine in the cytosol. Threonine aldolase, encoded by ERR1022399.contigs.RAST.CDS.1131.
- L-serine + 5,6,7,8-Tetrahydrofolate <-> Glycine + Water + 5,10-Methylenetetrahydrofolate in the cytosol. Glycine Hydroxymethyltransferase, Reversible (EC 2.1.2.1), encoded by ERR1022399.contigs.RAST.CDS.807. Rhea 15484; KEGG R00945; MetaNetX MNXR100142.
- L-threonine -> 2-Oxobutanoate + Ammonium in the cytosol. L-Threonine Deaminase (EC 4.3.1.19), encoded by ERR1022399.contigs.RAST.CDS.1558. KEGG R00996; MetaNetX MNXR104714.
- 3-Phospho-D-glycerate + Nicotinamide adenine dinucleotide <-> 3-phosphonatooxypyruvate(3-) + proton + Nicotinamide adenine dinucleotide - reduced in the cytosol. 3-Phospho-D-glycerateNAD+ 2-oxidoreductase (EC 1.1.1.95), encoded by ERR1022399.contigs.RAST.CDS.2685. MetaNetX MNXR4184.
- 3-phosphonatooxypyruvate(3-) + L-glutamate -> 2-Oxoglutarate + O-Phospho-L-serine in the cytosol. Phosphoserine Transaminase (EC 2.6.1.52), encoded by ERR1022399.contigs.RAST.CDS.2684. Rhea 14332; KEGG R04173; MetaNetX MNXR103225.
- Water + O-Phospho-L-serine -> hydrogenphosphate + L-serine in the cytosol. Phosphoserine Phosphatase (L-Serine) (EC 3.1.3.3), encoded by ERR1022399.contigs.RAST.CDS.125. Rhea 21211; KEGG R00582; MetaNetX MNXR103260.
- Water + O2 + Sarcosine -> formaldehyde + Glycine + Hydrogen peroxide in the cytosol. sarcosine oxidase (EC 1.5.3.1), encoded by unknown gene and ERR1022399.contigs.RAST.CDS.2946. MetaNetX MNXR4772.